One subsystem of target_model_Cluster03_t1pks (kaist-sbml/gem), a genome-scale metabolic model of an organism or community that the file does not name: 6 reactions and 10 genes.

- H2O ⇌ alpha-D-glucose + Starch in the cytoplasm. Dextrin 6-alpha-D-glucanohydrolase, encoded by SAP1_RS00950 or SAP1_RS33180 or SAP1_RS33525 or SAP1_RS10215.
- Sucrose + Protein ⇌ sucrose 6(F)-phosphate(2-) + Protein in the cytoplasm. protein-Npi-phospho-L-histidine:sugar phosphotransferase, encoded by SAP1_RS20335.
- Protein + Maltose ⇌ maltose 6'-phosphate(2-) + Protein in the cytoplasm. protein-N(pi)-phosphohistidine:maltose 6'-phosphotransferase, encoded by SAP1_RS20335.
- Trehalose + Protein ⇌ alpha,alpha'-Trehalose 6-phosphate + Protein in the cytoplasm. rxn11965, encoded by SAP1_RS20335.
- H2O ⇌ Cellulose + Cellobiose in the cytoplasm. 1,4-(1,3;1,4)-beta-D-glucan 4-glucanohydrolase, encoded by SAP1_RS35530 or SAP1_RS26985 or SAP1_RS09815 or SAP1_RS09810.
- H2O ⇌ D-Xylose + 1,4-beta-D-Xylan in the cytoplasm. D-xylose xylohydrolase, encoded by SAP1_RS07760.

Subsystem: Starch and sucrose metabolism